AGORA 1.03 Clostridium botulinum Bf: Purine synthesis
Organism: Clostridium botulinum Bf
11 reactions and 10 genes.

reaction | equation | compartment | EC | gene rule | PMID
adenylsuccinate lyase | N6-(1,2-Dicarboxyethyl)-AMP ⇌ AMP + Fumarate | cytosol | 4.3.2.2 | 445336.4.peg.2745 | -
adenylosuccinate lyase | (S)-2-[5-Amino-1-(5-phospho-D-ribosyl)imidazole-4-carboxamido]succinate ⇌ 5-Amino-1-(5-Phospho-D-ribosyl)imidazole-4-carboxamide + Fumarate | cytosol | 4.3.2.2 | 445336.4.peg.2745 | -
Phosphoribosylaminoimidazolecarboxamide Formyltransferase | 10-Formyltetrahydrofolate + 5-Amino-1-(5-Phospho-D-ribosyl)imidazole-4-carboxamide ⇌ 5-Formamido-1-(5-phospho-D-ribosyl)imidazole-4-carboxamide + 5,6,7,8-Tetrahydrofolate | cytosol | 2.1.2.3 | 445336.4.peg.326 | -
IMP Cyclohydrolase | H2O + IMP ⇌ 5-Formamido-1-(5-phospho-D-ribosyl)imidazole-4-carboxamide | cytosol | 2.1.2.3, 3.5.4.10 | 445336.4.peg.326 | -
Glutamine Phosphoribosyldiphosphate Amidotransferase | L-glutamine + H2O + 5-Phospho-alpha-D-ribose 1-diphosphate → L-glutamate(1-) + Diphosphate + 5-Phospho-beta-D-ribosylamine | cytosol | 2.4.2.14 | 445336.4.peg.329 or 445336.4.peg.362 | -
phosphoribosylglycinamide synthetase | ATP + Glycine + 5-Phospho-beta-D-ribosylamine → ADP + N1-(5-Phospho-D-ribosyl)glycinamide + H+ + phosphate | cytosol | - | 445336.4.peg.325 | -
phosphoribosylglycinamide formyltransferase, irreversible | 10-Formyltetrahydrofolate + N1-(5-Phospho-D-ribosyl)glycinamide → N2-Formyl-N1-(5-phospho-D-ribosyl)glycinamide + H+ + 5,6,7,8-Tetrahydrofolate | cytosol | - | 445336.4.peg.327 | -
Phosphoribosylformylglycinamidine Synthase | ATP + N2-Formyl-N1-(5-phospho-D-ribosyl)glycinamide + L-glutamine + H2O → ADP + 2-(Formamido)-N1-(5-phospho-D-ribosyl)acetamidine + L-glutamate(1-) + H+ + phosphate | cytosol | 6.3.5.3 | 445336.4.peg.1419 | -
phosphoribosylaminoimidazole synthase | ATP + 2-(Formamido)-N1-(5-phospho-D-ribosyl)acetamidine → ADP + 5-amino-1-(5-phospho-D-ribosyl)imidazole + 2 H+ + phosphate | cytosol | 6.3.3.1 | 445336.4.peg.328 | -
Phosphoribosylaminoimidazole carboxylase | 5-amino-1-(5-phospho-D-ribosyl)imidazole + ATP + Bicarbonate → 5-amino-1-(5-phospho-D-ribosyl)imidazole-4-carboxylate + ADP + H+ + phosphate | cytosol | - | 445336.4.peg.331 | -
phosphoribosylaminoimidazolesuccinocarboxamide synthase | 5-amino-1-(5-phospho-D-ribosyl)imidazole-4-carboxylate + L-aspartate(1-) + ATP → (S)-2-[5-Amino-1-(5-phospho-D-ribosyl)imidazole-4-carboxamido]succinate + ADP + H+ + phosphate | cytosol | 6.3.2.6 | 445336.4.peg.330 | -